One subsystem of Path2Models BMID000000141231, a genome-scale metabolic model of Bifidobacterium dentium (strain ATCC 27534 / DSM 20436 / JCM 1195 / Bd1): 23 reactions and 16 genes.
The model assigns no subsystems; reactions are grouped by the KEGG pathway of their KEGG reaction, so a group may be only a fragment of its pathway. Arrows are two-way because the pipeline did not curate directions.

reaction | equation | compartment | EC | gene rule | PMID
dihydrofolate:NAD+ oxidoreductase | H(+) + NADH(2-) + folate <=> dihydrofolate(2-) + NAD(+) | intracellular | 1.5.1.3 | BDP_0528 | -
5,6,7,8-tetrahydrofolate:NAD+ oxidoreductase | H(+) + NADH(2-) + dihydrofolate(2-) <=> (6S)-5,6,7,8-tetrahydrofolate + NAD(+) | intracellular | 1.5.1.3 | BDP_0528 | -
5,6,7,8-tetrahydrofolate:NAD+ oxidoreductase | 2 H(+) + 2 NADH(2-) + folate <=> (6S)-5,6,7,8-tetrahydrofolate + 2 NAD(+) | intracellular | 1.5.1.3 | BDP_0528 | -
5,6,7,8-tetrahydrofolate:NADP+ oxidoreductase | H(+) + dihydrofolate(2-) + NADPH <=> NADP(+) + (6S)-5,6,7,8-tetrahydrofolate | intracellular | 1.5.1.3 | BDP_0528 or MetaCyc_GH09_519_MONOMER | -
dihydrofolate:NADP+ oxidoreductase | H(+) + NADPH + folate <=> dihydrofolate(2-) + NADP(+) | intracellular | 1.5.1.3 | BDP_0528 | -
7,8-dihydropteroate:L-glutamate ligase (ADP-forming) | H(+) + dihydrofolate(2-) + ADP + phosphate <=> ATP + L-glutamate + 7,8-dihydropteroate | intracellular | 6.3.2.12, 6.3.2.17 | BDP_1525 or MetaCyc_GH09_1471_MONOMER | -
2-amino-4-hydroxy-6-hydroxymethyl-7,8-dihydropteridine-diphosphate:4-aminobenzoate 2-amino-4-hydroxydihydropteridine-6-methenyltransferase | 2-Amino-4-hydroxy-6-hydroxymethyl-7,8-dihydropteridine diphosphate + 4-aminobenzoate <=> diphosphate(3-) + 7,8-dihydropteroate | intracellular | 2.5.1.15 | BDP_0551 or MetaCyc_GH09_546_MONOMER | -
2-amino-4-hydroxy-6-hydroxymethyl-7,8-dihydropteridine:4-aminobenzoate 2-amino-4-hydroxydihydropteridine-6-methenyltransferase | H2O + 7,8-dihydropteroate <=> 4-aminobenzoate + 2-amino-6-(hydroxymethyl)-7,8-dihydropteridin-4-ol | intracellular | 2.5.1.15 | BDP_0551 | -
ATP:2-amino-4-hydroxy-6-hydroxymethyl-7,8-dihydropteridine 6'-pyrophosphotransferase | H(+) + 2-Amino-4-hydroxy-6-hydroxymethyl-7,8-dihydropteridine diphosphate + AMP <=> ATP + 2-amino-6-(hydroxymethyl)-7,8-dihydropteridin-4-ol | intracellular | 2.7.6.3 | BDP_0552 or MetaCyc_GH09_546_MONOMER | -
2-amino-4-hydroxy-6-(D-erythro-1,2,3-trihydroxypropyl)-7,8-dihydropteridine glycolaldehyde-lyase | 7,8-dihydroneopterin <=> glycolaldehyde + 2-amino-6-(hydroxymethyl)-7,8-dihydropteridin-4-ol | intracellular | 4.1.2.25 | BDP_0552 or MetaCyc_GH09_545_MONOMER | -
4-amino-4-deoxychorismate pyruvate-lyase | H(+) + pyruvate + 4-aminobenzoate <=> 4-amino-4-deoxychorismate(1-) | intracellular | 4.1.3.38 | BDP_0103 or MetaCyc_GH09_1002_MONOMER or MetaCyc_GH09_94_MONOMER | -
chorismate:L-glutamine aminotransferase | chorismate(2-) + L-glutamine zwitterion <=> 4-amino-4-deoxychorismate(1-) + L-glutamate | intracellular | 2.6.1.85 | BDP_0037 or MetaCyc_GH09_1848_MONOMER or MetaCyc_GH09_36_MONOMER | -
Tetrahydrofolyl-[Glu](n):L-glutamate gamma-ligase (ADP-forming) | Tetrahydrofolyl-[Glu](n) + ATP + L-glutamate <=> Tetrahydrofolyl-[Glu](n) + ADP + phosphate | intracellular | 6.3.2.17 | BDP_1525 | -
Tetrahydrofolate:L-glutamate gamma-ligase (ADP-forming) | ATP + (6S)-5,6,7,8-tetrahydrofolate + L-glutamate <=> a tetrahydrofolate-glutamate + ADP + phosphate | intracellular | 6.3.2.17 | BDP_1525 | -
R04638 | H2O + 7,8-dihydroneopterin 3'-triphosphate(4-) <=> H(+) + diphosphate(3-) + 7,8-dihydroneopterin 3'-phosphate(2-) | intracellular | 3.6.1.-, 3.6.1.n4 | - | -
R04621 | phosphate + 7,8-dihydroneopterin <=> 7,8-dihydroneopterin 3'-phosphate(2-) + H2O | intracellular | 3.6.1.- | - | -
5,6,7,8-tetrahydrofolate:NADP+ oxidoreductase | 2 H(+) + 2 NADPH + folate <=> 2 NADP(+) + (6S)-5,6,7,8-tetrahydrofolate | intracellular | 1.5.1.3 | BDP_0528 | -
7-aminomethyl-7-carbaguanine:NADP+ oxidoreductase | 3 H(+) + 7-cyano-7-deazaguanine + 2 NADPH <=> 7-ammoniomethyl-7-deazaguanine + 2 NADP(+) | intracellular | 1.7.1.13 | - | -
2-Amino-4-hydroxy-6-(erythro-1,2,3-trihydroxypropyl) dihydropteridine triphosphate hydrolase | H(+) + H2O + 7,8-dihydroneopterin 3'-triphosphate(4-) <=> 2,5-Diamino-6-(5'-triphosphoryl-3',4'-trihydroxy-2'-oxopentyl)- amino-4-oxopyrimidine | intracellular | 3.5.4.16 | BDP_0550 | -
2,5-Diaminopyrimidine nucleoside triphosphate mutase | H(+) + triaminopyrimidine triphosphate <=> 2,5-Diamino-6-(5'-triphosphoryl-3',4'-trihydroxy-2'-oxopentyl)- amino-4-oxopyrimidine | intracellular | 3.5.4.16 | BDP_0550 | -
GTP 8,9-hydrolase | H(+) + H2O + GTP <=> Formamidopyrimidine nucleoside triphosphate | intracellular | 3.5.4.16 | BDP_0550 | -
formamidopyrimidine nucleoside triphosphate amidohydrolase | H2O + Formamidopyrimidine nucleoside triphosphate <=> 2 H(+) + formate + triaminopyrimidine triphosphate | intracellular | 3.5.4.16 | BDP_0550 | -
2-Amino-4-hydroxy-6-(erythro-1,2,3-trihydroxypropyl) dihydropteridine triphosphate phosphohydrolase (alkaline optimum) | 3 H2O + 7,8-dihydroneopterin 3'-triphosphate(4-) <=> 2 H(+) + 3 phosphate + 7,8-dihydroneopterin | intracellular | 3.1.3.1 | BDP_2181 | -

Subsystem: Folate biosynthesis